One subsystem of YL31 (AGStecher/OMM12-Resource), a genome-scale metabolic model of Flavonifractor plautii: 4 reactions and 1 gene.

1. Coniferyl aldehyde:NAD oxidoreductase, EC 1.2.1.68
   H2O + NAD + Ferulaldehyde → 2 H+ + NADH + Ferulate  (cytosol)
   Genes: QQR07692_1

2. Coniferyl aldehyde:NADP oxidoreductase, EC 1.2.1.68
   H2O + NADP + Ferulaldehyde → 2 H+ + NADPH + Ferulate  (cytosol)
   Genes: QQR07692_1

3. sinapoyl aldehyde:NAD oxidoreductase, EC 1.2.1.68
   H2O + NAD + Sinapaldehyde → 2 H+ + NADH + Sinapate  (cytosol)
   Genes: QQR07692_1

4. sinapoyl aldehyde:NADP oxidoreductase, EC 1.2.1.68
   H2O + NADP + Sinapaldehyde ⇌ 2 H+ + NADPH + Sinapate  (cytosol)
   Genes: QQR07692_1

Subsystem: ferulate and sinapate biosynthesis